blankName (saracardoso/Metabolic_Models): Biopterin metabolism
Organism: Homo sapiens
27 reactions and 12 genes.

reaction | equation | compartment | EC | gene rule | PMID
MAR04160 | GTP + H2O → 6-[(1S,2R)-1,2-dihydroxy-3-triphosphooxypropyl]-7,8-dihydropterin + formate + H+ | cytosol | 3.5.4.16 | GCH1 | 10727395
MAR04163 | 6-[(1S,2R)-1,2-dihydroxy-3-triphosphooxypropyl]-7,8-dihydropterin → 6-pyruvoyltetrahydropterin + triphosphate | cytosol | 4.2.3.12 | PTS | 7493990
MAR04165 | 6-pyruvoyltetrahydropterin + 2 H+ + 2 NADPH ⇌ 2 NADP+ + tetrahydrobiopterin | cytosol | 1.1.1.153 | SPR | -
MAR04523 | dihydrobiopterin + H+ + NADPH ⇌ NADP+ + tetrahydrobiopterin | cytosol | 1.5.1.34 | QDPR | 7317032
MAR02119: L-Tryptophan, Tetrahydrobiopterin:Oxygen Oxidoreductase (5-Hydroxylating) | O2 + tetrahydrobiopterin + tryptophan → 5-hydroxy-L-tryptophan + dihydrobiopterin + H2O | cytosol | 1.14.16.4 | TPH1 or TPH2 | -
MAR08740 | 5-methyl-THF + dihydrobiopterin → 5,10-methylene-THF + H+ + tetrahydrobiopterin | cytosol | - | - | - Closed in the default model.
MAR04166 | 6-pyruvoyltetrahydropterin + H+ + NADPH → 6-lactoyl-5,6,7,8-tetrahydropterin + NADP+ | cytosol | 1.1.1.153, 1.1.1.220 | SPR | 1883349, 2511841 Closed in the default model.
MAR04167 | 6-lactoyl-5,6,7,8-tetrahydropterin + H+ + NADPH → NADP+ + tetrahydrobiopterin | cytosol | 1.1.1.153 | SPR | 1883349 Closed in the default model.
MAR04816 | 6-[(1S,2R)-1,2-dihydroxy-3-triphosphooxypropyl]-7,8-dihydropterin + 3 H2O → dihydroneopterin + 2 H+ + 3 Pi | cytosol | 3.1.3.1 | ALPL or ALPP or ALPG or ALPI | 1730777
MAR04817 | 2,5-diamino-6-(5-triphosphoryl-3,4-trihydroxy-2-oxopentyl)-amino-4-oxopyrimidine ⇌ 6-[(1S,2R)-1,2-dihydroxy-3-triphosphooxypropyl]-7,8-dihydropterin + H2O | cytosol | 3.5.4.16 | GCH1 | 10727395
MAR04833 | 2,5-diaminopyrimidine nucleoside triphosphate + formate + H+ ⇌ formamidopyrimidine nucleoside triphosphate + H2O | cytosol | 3.5.4.16 | GCH1 | 10727395
MAR04162 | GTP + H2O → 6-[(1S,2R)-1,2-dihydroxy-3-triphosphooxypropyl]-7,8-dihydropterin + formate + H+ | nucleus | 3.5.4.16 | GCH1 | 10727395
MAR04818 | 2,5-diamino-6-(5-triphosphoryl-3,4-trihydroxy-2-oxopentyl)-amino-4-oxopyrimidine ⇌ 6-[(1S,2R)-1,2-dihydroxy-3-triphosphooxypropyl]-7,8-dihydropterin + H2O | nucleus | 3.5.4.16 | GCH1 | 10727395
MAR08738 | 6-[(1S,2R)-1,2-dihydroxy-3-triphosphooxypropyl]-7,8-dihydropterin → 6-pyruvoyltetrahydropterin + triphosphate | nucleus | 4.2.3.12 | PTS | -
MAR08739 | 6-pyruvoyltetrahydropterin + 2 H+ + 2 NADPH → 2 NADP+ + tetrahydrobiopterin | nucleus | 1.1.1.153 | SPR | -
MAR04834 | 2,5-diaminopyrimidine nucleoside triphosphate + formate + H+ ⇌ formamidopyrimidine nucleoside triphosphate + H2O | nucleus | 3.5.4.16 | GCH1 | 10727395
MAR04169 | GTP + H2O → formamidopyrimidine nucleoside triphosphate | cytosol | 3.5.4.16 | GCH1 | 10727395
MAR04170 | GTP + H2O → formamidopyrimidine nucleoside triphosphate | nucleus | 3.5.4.16 | GCH1 | 10727395
MAR04539 | 4alpha-hydroxytetrahydrobiopterin ⇌ H2O + O2-4a-cyclic-tetrahydrobiopterin | cytosol | 4.2.1.96 | PCBD2 or PCBD1 | 10727395, 8921004, 10727395, 10727395, 10727395
MAR04541 | O2-4a-cyclic-tetrahydrobiopterin ⇌ quinonoid dihydrobiopterin | cytosol | 4.2.1.96 | PCBD2 or PCBD1 | -
MAR04543 | 4alpha-hydroxytetrahydrobiopterin ⇌ H2O + quinonoid dihydrobiopterin | cytosol | 4.2.1.96 | PCBD2 or PCBD1 | 1988938, 1355046, 10727395
MAR04540 | 4alpha-hydroxytetrahydrobiopterin ⇌ H2O + O2-4a-cyclic-tetrahydrobiopterin | nucleus | 4.2.1.96 | PCBD2 or PCBD1 | 10727395, 8921004, 10727395, 10727395, 10727395
MAR04542 | O2-4a-cyclic-tetrahydrobiopterin ⇌ quinonoid dihydrobiopterin | nucleus | 4.2.1.96 | PCBD2 or PCBD1 | 8921004
MAR04544 | 4alpha-hydroxytetrahydrobiopterin ⇌ H2O + quinonoid dihydrobiopterin | nucleus | 4.2.1.96 | PCBD2 or PCBD1 | 1988938, 1355046, 10727395
MAR04835 | 2,5-diamino-6-(5-triphosphoryl-3,4-trihydroxy-2-oxopentyl)-amino-4-oxopyrimidine ⇌ 2,5-diaminopyrimidine nucleoside triphosphate | cytosol | 3.5.4.16 | GCH1 | 10727395
MAR04836 | 2,5-diamino-6-(5-triphosphoryl-3,4-trihydroxy-2-oxopentyl)-amino-4-oxopyrimidine ⇌ 2,5-diaminopyrimidine nucleoside triphosphate | nucleus | 3.5.4.16 | GCH1 | 10727395
MAR08538 | 4alpha-hydroxytetrahydrobiopterin → dihydrobiopterin + H2O | cytosol | 4.2.1.96 | PCBD2 or PCBD1 | -

Genes: GCH1, PTS, SPR, QDPR, PCBD2, PCBD1, ALPL, ALPP, ALPG, ALPI, TPH1, TPH2